Streptococcus_29 (cgj-tang/MAMBO_MCMC_run): Peptidoglycan biosynthesis
Organism: an organism or community that the file does not name
6 reactions and 4 genes.
The model file names no subsystems; reactions are grouped by the subsystem or pathway that their identifiers have in BiGG, VMH, KEGG or MetaCyc, so a group may be only a fragment of its pathway.

1. Undecaprenyl-diphosphate phosphohydrolase (rxn03901_c0), EC 3.6.1.27
   H2O + Bactoprenyl diphosphate -> Phosphate + H+ + Undecaprenylphosphate  (cytosol_0)
   Genes: kb|g.1090.peg.652

2. UDPMurAc(oyl-L-Ala-D-gamma-Glu-L-Lys-D-Ala-D-Ala):undecaprenyl- (rxn03904_c0), EC 2.7.8.13
   Undecaprenylphosphate + UDP-N-acetylmuramoyl-L-alanyl-D-glutamyl-6-carboxy-L-lysyl-D-alanyl- D-alanine <-> UMP + Undecaprenyl-diphospho-N-acetylmuramoyl-L-alanyl-D-glutamyl-meso-2-6-diaminopimeloyl-D-alanyl-D-alanine  (cytosol_0)
   Genes: kb|g.1090.peg.172

3. UDPMurAc(oyl-L-Ala-D-gamma-Glu-L-Lys-D-Ala-D-Ala):undecaprenyl- (rxn03903_c0), EC 2.7.8.13
   Undecaprenylphosphate + UDPMurAc(oyl-L-Ala-D-gamma-Glu-L-Lys-D-Ala-D-Ala) <-> UMP + MurAc(oyl-L-Ala-D-gamma-Glu-L-Lys-D-Ala-D-Ala)-diphospho- undecaprenol  (cytosol_0)
   Genes: kb|g.1090.peg.172

4. UDP-N-acetylglucosamine-N-acetylmuramyl-(pentapeptide)pyrophosphoryl-undecaprenol N-acetylglucosamine transferase (rxn03933_c0), EC 2.4.1.227
   UDP-N-acetylglucosamine + MurAc(oyl-L-Ala-D-gamma-Glu-L-Lys-D-Ala-D-Ala)-diphospho- undecaprenol <-> UDP + Undecaprenyl-diphospho-N-acetylmuramoyl-(N-acetylglucosamine)-L-alanyl-gamma-D-glutamyl-L-lysyl-D-alanyl-D-alanine  (cytosol_0)
   Genes: kb|g.1090.peg.847

5. Undecaprenyl-diphospho-N-acetylmuramoyl-(N-acetylglucosamine)- (rxn03407_c0), EC 6.3.5.-
   ATP + NH3 + Undecaprenyl-diphospho-N-acetylmuramoyl-(N-acetylglucosamine)-L-alanyl-gamma-D-glutamyl-L-lysyl-D-alanyl-D-alanine -> ADP + Phosphate + H+ + Undecaprenyl-diphospho-N-acetylmuramoyl-(N-acetylglucosamine)-L-alanyl-D-isoglutaminyl-L-lysyl-D-alanyl-D-alanine  (cytosol_0)
   Genes: kb|g.1090.peg.1255

6. UDP-N-acetylglucosamine-N-acetylmuramyl-(pentapeptide)pyrophosphoryl-undecaprenol N-acetylglucosamine transferase (rxn03408_c0), EC 2.4.1.227
   UDP-N-acetylglucosamine + Undecaprenyl-diphospho-N-acetylmuramoyl-L-alanyl-D-glutamyl-meso-2-6-diaminopimeloyl-D-alanyl-D-alanine <-> UDP + Undecaprenyl-diphospho-N-acetylmuramoyl--N-acetylglucosamine-L-ala-D-glu-meso-2-6-diaminopimeloyl-D-ala-D-ala  (cytosol_0)
   Genes: kb|g.1090.peg.847

Genes: kb|g.1090.peg.1255, kb|g.1090.peg.652, kb|g.1090.peg.847, kb|g.1090.peg.172